AGORA 1.03 Actinobacillus pleuropneumoniae L20: Aminosugar metabolism
Organism: Actinobacillus pleuropneumoniae L20
15 reactions and 14 genes.

- N-acetylneuraminate -> N-acetyl-D-mannosamine + pyruvate in the cytosol. N-Acetylneuraminate lyase (EC 4.1.3.3), encoded by ((g.1403.peg.212)) or ((g.1403.peg.212)).
- N-acetyl-D-mannosamine + ATP -> N-acetyl-D-mannosamine 6-phosphate(2-) + ADP + H+ in the cytosol. N-Acetyl-D-Mannosamine Kinase (EC 2.7.1.60), encoded by g.1403.peg.38.
- N-acetyl-D-mannosamine 6-phosphate(2-) <-> N-acetyl-D-glucosamine 6-phosphate(2-) in the cytosol. N-acetylmannosamine 6-phosphate epimerase (EC 5.1.3.9), encoded by g.1403.peg.26.
- N-acetyl-D-glucosamine 6-phosphate(2-) + H2O -> acetate + D-Glucosamine 6-phosphate in the cytosol. N-Acetylglucosamine-6-Phosphate Deacetylase (EC 3.5.1.25), encoded by g.1403.peg.544.
- D-Glucosamine 6-phosphate + H2O -> D-Fructose 6-phosphate + Ammonium in the cytosol. Glucosamine-6-Phosphate Deaminase (EC 3.5.99.6), encoded by g.1403.peg.325.
- D-Fructose 6-phosphate + L-glutamine -> D-Glucosamine 6-phosphate + L-glutamate(1-) in the cytosol. Glutamine-Fructose-6-Phosphate Transaminase (EC 2.6.1.16), encoded by 416269.5.peg.1555.
- H2O + UDP-N-acetyl-alpha-D-glucosamine(2-) <-> N-acetyl-D-mannosamine + H+ + UDP in the cytosol. UDP-N-acetyl-D-glucosamine 2-epimerase (Hydrolysis) (EC 3.2.1.183, 5.1.3.14, 5.1.3.7), encoded by g.1403.peg.762.
- N,N-diacetylchitobiose + H2O <-> 2 N-acetyl-D-glucosamine in the cytosol. Hexosaminidase (EC 3.2.1.52), encoded by g.1403.peg.241.
- N-acetylneuraminate + CTP -> CMP-N-acetyl-beta-neuraminate(2-) + Diphosphate in the cytosol. CMP Sialic Acid Synthase, encoded by g.1403.peg.234.
- N-Acetyl-D-glucosamine 1-phosphate + H+ + UTP -> Diphosphate + UDP-N-acetyl-alpha-D-glucosamine(2-) in the cytosol. UDP-N-Acetylglucosamine Diphosphorylase (EC 2.7.7.23), encoded by 416269.5.peg.564.
- UDP-N-acetyl-alpha-D-glucosamine(2-) <-> UDP-N-acetyl-D-mannosamine in the cytosol. UDP-N-acetylglucosamine 2-epimerase (EC 5.1.3.14), encoded by g.1403.peg.762.
- UDP-N-acetyl-alpha-D-glucosamine(2-) <-> UDP-N-acetyl-D-galactosamine(2-) in the cytosol. UDP-N-Acetylglucosamine 4-Epimerase (EC 5.1.3.2, 5.1.3.7), encoded by g.1403.peg.340.
- (R)-3-Hydroxytetradecanoyl-[acyl-carrier protein] + UDP-N-acetyl-alpha-D-glucosamine(2-) <-> acyl carrier protein + UDP-3-O-(3-hydroxytetradecanoyl)-N-acetylglucosamine in the cytosol. UDP-N-acetylglucosamine acyltransferase (EC 2.3.1.129), encoded by g.1403.peg.1927.
- Phosphoenolpyruvate + UDP-N-acetyl-alpha-D-glucosamine(2-) <-> phosphate + UDP-N-acetyl-3-O-(1-carboxyvinyl)-D-glucosamine in the cytosol. UDP-N-acetylglucosamine 1-carboxyvinyltransferase (EC 2.5.1.7), encoded by g.1403.peg.728.
- UDP-D-galactose(2-) -> UDP-D-galacto-1,4-furanose in the cytosol. UDPgalactopyranose mutase (EC 5.4.99.9), encoded by g.1403.peg.691.

Genes: g.1403.peg.212, g.1403.peg.544, g.1403.peg.241, g.1403.peg.26, g.1403.peg.38, g.1403.peg.234, g.1403.peg.325, 416269.5.peg.1555, g.1403.peg.762, g.1403.peg.340, g.1403.peg.1927, g.1403.peg.728, 416269.5.peg.564, g.1403.peg.691